1234_or_mb1_mdr_rdr_dp_mb2_lib_bz_fix (JorgeAEP/JorgeEspejel_MasterThesis): Glycine, serine and threonine metabolism
Organism: an organism or community that the file does not name
5 reactions and 7 genes.
The model file names no subsystems; reactions are grouped by the subsystem or pathway that their identifiers have in BiGG, VMH, KEGG or MetaCyc, so a group may be only a fragment of its pathway.

- Betaine aldehyde + FAD + H2O -> FADH2 + Glycine betaine + H+ in the cytosol. BEF, encoded by ECPGAH_00651.
- Betaine aldehyde + H2O + NAD+ -> Glycine betaine + 2 H+ + NADH in the cytosol. Betaine-aldehyde dehydrogenase (EC 1.2.1.8), encoded by ECPGAH_00650 or ECPGAH_03575 or ECPGAH_03615. Rhea 15305, 15306; KEGG R02565; MetaNetX MNXR96237.
- Glycine + H+ + Lipoylprotein -> S Aminomethyldihydrolipoylprotein + CO2 in the cytosol. Glycine-cleavage complex (EC 1.4.4.2), encoded by ECPGAH_02509. KEGG R03425; MetaNetX MNXR100067.
- 2-Oxobutanoate + CoA + NAD+ -> CO2 + NADH + Propanoyl-CoA in the cytosol. 2-Oxobutanoate dehydrogenase, cytosolic, encoded by ECPGAH_02509. Rhea 33223, 33224; MetaNetX MNXR102133.
- L-Serine <-> D-Serine in the cytosol. Serine racemase (EC 5.1.1.10, 5.1.1.18), encoded by ECPGAH_01989 or ECPGAH_02464. Rhea 10980, 10981; KEGG R00589; MetaNetX MNXR104348.